Fluorobenzoate degradation in Salmonella enterica subsp. enterica serovar Heidelberg str. B182
Subsystem of Path2Models BMID000000142085, a genome-scale metabolic model of Salmonella enterica subsp. enterica serovar Heidelberg str. B182. It holds 2 reactions and 1 gene.
The model assigns no subsystems; reactions are grouped by the KEGG pathway of their KEGG reaction, so a group may be only a fragment of its pathway. Arrows are two-way because the pipeline did not curate directions.

reaction | equation | compartment | EC | gene rule | PMID
4-fluoromuconolactone lactonohydrolase | H2O + 4-Fluoromuconolactone <-> 2 H(+) + maleylacetate + fluoride | intracellular | 3.1.1.45 | SU5_076 | -
5-fluoromuconolactone lactonohydrolase | H2O + 5-Fluoromuconolactone <-> 2 H(+) + maleylacetate + fluoride | intracellular | 3.1.1.45 | SU5_076 | -